CA2 (SystemsBioinformatics/pub-data): Energy Metabolism
Organism: an organism or community that the file does not name
6 reactions and 3 genes.
The model file names no subsystems; reactions are grouped by the subsystem or pathway that their identifiers have in BiGG, VMH, KEGG or MetaCyc, so a group may be only a fragment of its pathway.

reaction | equation | compartment | EC | gene rule | PMID
Formate Dehydrogenase (menaquinone-8) (periplasm) 2 protons | 3 H+ [cytosol] + Menaquinone 8 [cytosol] + Formate [periplasm] => 2 H+ [periplasm] + Menaquinol 8 [cytosol] + CO2 [periplasm] | several | 1.2.2.1 | BP1472 | -
Quinon:iron(III) oxidoreductase | 2 Fe3+ [extracellular space] + Ubiquinol [cytosol] => 2 H+ [extracellular space] + Ubiquinone [cytosol] + 2 Fe2+ [extracellular space] | several | - | - | -
Ferredoxin NADPH linked hydrogenase | Nicotinamide adenine dinucleotide phosphate + 2 H2 + Ferredoxin (oxidized form 4:2) <=> 3 H+ + Nicotinamide adenine dinucleotide phosphate - reduced + Ferredoxin (reduced form 4:2) | cytosol | - | - | -
NADH dehydrogenase | 3 H+ [cytosol] + Nicotinamide adenine dinucleotide - reduced [cytosol] + Ubiquinone [cytosol] => Nicotinamide adenine dinucleotide [cytosol] + 2 H+ [extracellular space] + Ubiquinol [cytosol] | several | - | BP0846 | -
Rubredoxin oxidoreductase | Nicotinamide adenine dinucleotide - reduced + 2 Rubredoxin oxidized => H+ + Nicotinamide adenine dinucleotide + 2 Rubredoxin reduced | cytosol | - | BP0318 | -
Rubredoxin oxygen reductase | O2 + 4 H+ + 4 Rubredoxin reduced => 2 H2O + 4 Rubredoxin oxidized | cytosol | - | BP0318 | -